AGORA2 Acinetobacter baumannii IS 251: Pyrimidine synthesis
Organism: Acinetobacter baumannii IS 251
9 reactions and 17 genes.

reaction | equation | compartment | EC | gene rule | PMID
CBPS: Carbamoyl-Phosphate Synthase (Glutamine-Hydrolysing) | 2 ATP + L-glutamine + Water + Bicarbonate -> 2 ADP + Carbamoyl phosphate + L-glutamate + 2 proton + hydrogenphosphate | cytosol | 6.3.5.5 | 903906.3.1134_4.peg or 903906.3.1135_1.peg | -
ASPCT: aspartate carbamoyltransferase | L-aspartate + Carbamoyl phosphate -> N-Carbamoyl-L-aspartate + proton + hydrogenphosphate | cytosol | 2.1.3.2 | 903906.3.294_5.peg | -
DHORTS: Dihydroorotase | (S)-dihydroorotate + Water <-> N-Carbamoyl-L-aspartate + proton | cytosol | 3.5.2.3 | 903906.3.293_6.peg or 903906.3.733_6.peg | -
CTPS2: CTP Synthase (Glutamine) | ATP + L-glutamine + Water + UTP -> ADP + CTP + L-glutamate + 2 proton + hydrogenphosphate | cytosol | 6.3.4.2 | 903906.3.639_19.peg | -
DHORD2: dihydoorotic acid dehydrogenase (quinone8) | (S)-dihydroorotate + Ubiquinone-8 -> Orotate + Ubiquinol-8 | cytosol | 1.3.5.2 | 903906.3.1481_12.peg | -
OROTPT: Orotidine-5-phosphate pyrophosphate phosphoribosyltransferase | Orotate + 5-Phospho-alpha-D-ribose 1-diphosphate -> Orotidine 5-phosphate + Diphosphate | cytosol | 2.4.2.10 | 903906.3.2408_13.peg | -
OMPDC: Orotidine-5-Phosphate Decarboxylase | proton + Orotidine 5-phosphate -> Carbon dioxide + UMP | cytosol | 4.1.1.23 | 903906.3.3028_14.peg | -
DHORD5: dihydroorotic acid (menaquinone-8) | (S)-dihydroorotate + Menaquinone 8 -> Menaquinol 8 + Orotate | cytosol | 1.3.5.2 | 903906.3.1481_12.peg | -
YUMPS: yUMP synthetase | alpha-D-Ribose 5-phosphate + uracil <-> Water + Pseudouridine 5-phosphate | cytosol | 4.2.1.70 | ((ACINIS251_RS14010 or ACINIS251_RS22750) and ACINIS251_RS15555) or (ACINIS251_RS21240 and ACINIS251_RS21385 and (ACINIS251_RS14115 or ACINIS251_RS09715) and unknown genes and ACINIS251_RS22645) | -